Organism: Rattus norvegicus
Category: Metabolite Pathway / Metabolic
Propagated by homology from SMP0015663

## Summary
Phosphatidylethanolamines (PE) are a class of phospholipids that incorporate a phosphoric acid headgroup into a diacylglycerol backbone. They are the second most abundant phospholipid in eukaryotic cell membranes, and contrary to phosphatidylcholine, it is concentrated with phosphatidylserine in the cell membrane's inner leaflet. In the visualization, all enzymes that are dark green in colour are membrane-localized. The first pathway synthesizes phosphatidylethanolamine from ethanolamine via the Kennedy pathway. First, the cytosol-localized enzyme choline/ethanolamine kinase catalyzes the conversion of choline into phosphocholine. Second, choline-phosphate cytidylyltransferase, localized to the endoplasmic reticulum membrane, catalyzes the conversion of phosphocholine to CDP-choline. Last, choline/ethanolaminephosphotransferase catalyzes phosphatidylcholine biosynthesis from CDP-choline. It requires either magnesium or manganese ions as cofactors. Phosphatidylethanolamine is also synthesized from phosphatidylserine at the mitochondrial inner membrane by phosphatidylserine decarboxylase. Phosphatidylserine, itself, is synthesized using a base-exchange reaction with phosphatidylcholine. This reaction is catalyzed by phosphatidylserine synthase which is located in the endoplasmic reticulum membrane.

## Reactions and transport
1. L-Serine + PC(22:0/24:1(15Z)) => Choline + PS(22:0/24:1(15Z)); catalysed by Phosphatidylserine synthase 1 (Ptdss1); EC 2.7.8.-
2. Transport: PS(22:0/24:1(15Z)) [Endoplasmic Reticulum Membrane] => PS(22:0/24:1(15Z)) [Mitochondrial Inner Membrane]
3. PS(22:0/24:1(15Z)) => PE(22:0/24:1(15Z)) + Carbon dioxide; catalysed by Phosphatidylserine decarboxylase proenzyme, mitochondrial (Pisd)
4. Transport: PE(22:0/24:1(15Z)) [Endoplasmic Reticulum Membrane] => PE(22:0/24:1(15Z)) [Mitochondrial Inner Membrane]
5. Ethanolamine + Adenosine triphosphate => Adenosine diphosphate + Hydrogen Ion + O-Phosphoethanolamine; catalysed by Choline/ethanolamine kinase (Chka); EC 2.7.1.82
6. Cytidine triphosphate + O-Phosphoethanolamine => CDP-Ethanolamine + Pyrophosphate; catalysed by Ethanolamine-phosphate cytidylyltransferase (Pcyt2); EC 2.7.7.14
7. CDP-Ethanolamine + DG(22:0/24:1(15Z)/0:0) => Cytidine monophosphate + PE(22:0/24:1(15Z)); catalysed by Cholinephosphotransferase 1 (Chpt1)

## Linked pathways
Phosphatidylcholine Biosynthesis via PC(22:0/24:1(15Z))

## Proteins
Phosphatidylserine decarboxylase proenzyme, mitochondrial (Pisd, D3ZAW2); Phosphatidylserine synthase 1 (Ptdss1, Q5PQL5); Ethanolamine-phosphate cytidylyltransferase (Pcyt2, O88637); Choline kinase alpha (Chka, Q01134); Cholinephosphotransferase 1 (Chpt1, Q66H21)

## Metabolites
Adenosine diphosphate; Adenosine triphosphate; CDP-Ethanolamine; Carbon dioxide; Choline; Cytidine monophosphate; Cytidine triphosphate; DG(22:0/24:1(15Z)/0:0); Ethanolamine; Hydrogen Ion; L-Serine; O-Phosphoethanolamine; PC(22:0/24:1(15Z)); PE(22:0/24:1(15Z)); PS(22:0/24:1(15Z)); Pyrophosphate

## References
PMID 15057822, PMID 15632090, PMID 22673903, PMID 15489334, PMID 6862014, PMID 2618245

Pathway: Phosphatidylethanolamine Biosynthesis PE(22:0/24:1(15Z)) (SMP0087878, PW088897)